Aminosugar metabolism in Salmonella enterica subsp enterica serovar Poona str 2010K 2244
Subsystem of AGORA2 Salmonella enterica subsp enterica serovar Poona str 2010K 2244, a genome-scale metabolic model of Salmonella enterica subsp enterica serovar Poona str 2010K 2244, version 2.01. It holds 19 reactions and 34 genes.

- N-acetyl-D-glucosamine + ATP -> N-acetyl-D-glucosamine 6-phosphate(2-) + ADP + H+ in the cytosol. N-Acetylglucosamine Kinase (EC 2.7.1.59), no gene assigned.
- N-acetyl-D-glucosamine 6-phosphate(2-) <-> N-Acetyl-D-glucosamine 1-phosphate in the cytosol. Phosphoacetylglucosamine Mutase (EC 5.4.2.3), encoded by L095_RS0115765 or WP_000816454.1.
- N-Acetyl-D-glucosamine 1-phosphate + H+ + UTP -> Diphosphate + UDP-N-acetyl-alpha-D-glucosamine(2-) in the cytosol. UDP-N-Acetylglucosamine Diphosphorylase (EC 2.7.7.23), encoded by 1328331.3.2521_5_4.peg.
- UDP-N-acetyl-alpha-D-glucosamine(2-) <-> UDP-N-acetyl-D-mannosamine in the cytosol. UDP-N-acetylglucosamine 2-epimerase (EC 5.1.3.14), encoded by WP_000866682.1 or L095_RS0107745.
- H2O + 2 NAD+ + UDP-N-acetyl-D-mannosamine -> 3 H+ + 2 NADH + UDP-N-acetyl-D-mannosaminouronate in the cytosol. UDP-N-acetyl-D-mannosamine oxidoreductase (EC 1.1.1.336), encoded by WP_000011237.1 or L095_RS0107740.
- H2O + UDP-N-acetyl-alpha-D-glucosamine(2-) <-> N-acetyl-D-mannosamine + H+ + UDP in the cytosol. UDP-N-acetyl-D-glucosamine 2-epimerase (Hydrolysis) (EC 3.2.1.183, 5.1.3.14, 5.1.3.7), encoded by WP_000866682.1 or L095_RS0107745.
- N-acetyl-D-mannosamine + ATP -> N-acetyl-D-mannosamine 6-phosphate(2-) + ADP + H+ in the cytosol. N-Acetyl-D-Mannosamine Kinase (EC 2.7.1.60), encoded by L095_RS0122425 or WP_000208983.1.
- N-acetyl-D-mannosamine 6-phosphate(2-) <-> N-acetyl-D-glucosamine 6-phosphate(2-) in the cytosol. N-acetylmannosamine 6-phosphate epimerase (EC 5.1.3.9), encoded by L095_RS0122420 or WP_024155002.1 or WP_000054439.1 or L095_RS0108100.
- N-acetyl-D-glucosamine 6-phosphate(2-) + H2O -> Acetate + D-Glucosamine 6-phosphate in the cytosol. N-Acetylglucosamine-6-Phosphate Deacetylase (EC 3.5.1.25), encoded by L095_RS0120580 or WP_000271186.1.
- D-Glucosamine 6-phosphate + H2O -> D-Fructose 6-phosphate + Ammonium in the cytosol. Glucosamine-6-Phosphate Deaminase (EC 3.5.99.6), encoded by L095_RS0120575 or WP_001237059.1.
- D-Fructose 6-phosphate + L-glutamine -> D-Glucosamine 6-phosphate + L-glutamate in the cytosol. Glutamine-Fructose-6-Phosphate Transaminase (EC 2.6.1.16), encoded by 1328331.3.2520.peg.
- UDP-N-acetyl-alpha-D-glucosamine(2-) <-> UDP-N-acetyl-D-galactosamine(2-) in the cytosol. UDP-N-Acetylglucosamine 4-Epimerase (EC 5.1.3.7), encoded by (WP_023214140.1 or L095_RS0110185) or (L095_RS0107400 or L095_RS0107390 or L095_RS0110185 or WP_001265465.1 or WP_023214139.1).
- (R)-3-Hydroxytetradecanoyl-[acyl-carrier protein] + UDP-N-acetyl-alpha-D-glucosamine(2-) <-> acyl carrier protein + UDP-3-O-(3-hydroxytetradecanoyl)-N-acetylglucosamine in the cytosol. UDP-N-acetylglucosamine acyltransferase (EC 2.3.1.129), encoded by L095_RS0110990 or WP_000565950.1.
- Phosphoenolpyruvate + UDP-N-acetyl-alpha-D-glucosamine(2-) <-> phosphate + UDP-N-acetyl-3-O-(1-carboxyvinyl)-D-glucosamine in the cytosol. UDP-N-acetylglucosamine 1-carboxyvinyltransferase (EC 2.5.1.7), encoded by L095_RS0122580 or WP_000357288.1.
- N-acetylneuraminate -> N-acetyl-D-mannosamine + Pyruvate in the cytosol. N-Acetylneuraminate lyase (EC 4.1.3.3), encoded by (WP_001029665.1 or L095_RS0122410) or (WP_001029665.1 or L095_RS0122410).
- CDPglucose -> CDP-4-dehydro-6-deoxy-D-glucose + H2O in the cytosol. CDPglucose 4,6-hydro-lyase (EC 4.2.1.45), encoded by L095_RS0110115 or WP_024155091.1.
- UDP-glucosamine <-> UDP-galactosamine in the cytosol. UDPglucosamine 4-epimerase, encoded by L095_RS0107400 or L095_RS0110185 or L095_RS0107390 or WP_001265465.1 or WP_023214139.1.
- ATP + D-Glucosamine -> ADP + D-Glucosamine 6-phosphate + H+ in the cytosol. Hexokinase (D-Glucosamine:ATP) (EC 2.7.1.1, 2.7.1.8), no gene assigned.
- UDP-D-galactose(2-) -> UDP-D-galacto-1,4-furanose in the cytosol. UDPgalactopyranose mutase (EC 5.4.99.9), encoded by WP_001531005.1 or L095_RS0120390.

Genes: L095_RS0115765, WP_000816454.1, WP_001029665.1, L095_RS0122410, L095_RS0120580, WP_000271186.1, L095_RS0122420, WP_024155002.1, WP_000054439.1, L095_RS0108100, L095_RS0122425, WP_000208983.1, L095_RS0110115, WP_024155091.1, L095_RS0107400, L095_RS0110185, L095_RS0107390, WP_001265465.1, WP_023214139.1, L095_RS0120575, WP_001237059.1, 1328331.3.2520.peg, WP_000011237.1, L095_RS0107740, WP_000866682.1, L095_RS0107745, WP_023214140.1, L095_RS0110990, WP_000565950.1, L095_RS0122580, WP_000357288.1, 1328331.3.2521_5_4.peg, WP_001531005.1, L095_RS0120390